Ether lipid metabolism in Lentilactobacillus parafarraginis F0439
Subsystem of Lactobacillus parafarraginis F0439 (Tjmoutinho/Lactobacillus), a genome-scale metabolic model of Lentilactobacillus parafarraginis F0439. It holds 4 reactions and 2 genes.
The model file names no subsystems; reactions are grouped by the subsystem or pathway that their identifiers have in BiGG, VMH, KEGG or MetaCyc, so a group may be only a fragment of its pathway.

reaction | equation | compartment | EC | gene rule | PMID
rxn07266 | CDPcholine + 1-Alkyl-2-acylglycerol <=> CMP + H+ + 1-Radyl-2-acyl-sn-glycero-3-phosphocholine | cytosol | 2.7.8.2 | 797515_._3_._peg_._1427 | -
rxn07261 | CMP + 2 H+ + Plasmenylethanolamine <=> CDPethanolamine + 1-Alkenyl-2-acylglycerol | cytosol | 2.7.8.1 | 797515_._3_._peg_._364 | -
CDPethanolamine:1-alkyl-2-acylglycerol ethanolaminephosphotransferase | CDPethanolamine + 1-Alkyl-2-acylglycerol <=> CMP + 2 H+ + 1-Alkyl-2-acylglycerophosphoethanolamine | cytosol | 2.7.8.1 | 797515_._3_._peg_._364 | -
CDP-choline:1-alkyl-2-acetylglycerol cholinephosphotransferase | CDPcholine + 1-Alkyl-2-acetyl-sn-glycerol <=> CMP + H+ + 2-Acetyl-1-alkyl-sn-glycero-3-phosphocholine | cytosol | 2.7.8.2 | 797515_._3_._peg_._1427 | -

Genes: 797515_._3_._peg_._1427, 797515_._3_._peg_._364